Nitrotoluene degradation - Ketogulonicigenium vulgare WSH-001
KEGG pathway kvl00633
Organism: Ketogulonicigenium vulgare WSH-001 (Prokaryotes > Bacteria > Alphaproteobacteria > Ketogulonicigenium)
Projected from a reference pathway through KEGG orthologs, so not all of it need apply to this organism.
Class: Metabolism > Xenobiotics biodegradation and metabolism

## Reactions
Trinitrotoluene => 4-Hydroxylamino-2,6-dinitrotoluene. Trinitrotoluene + 2 NADPH + 2 H+ <=> 4-Hydroxylamino-2,6-dinitrotoluene + 2 NADP+ + H2O (R08014, EC 1.-.-.-). Catalysed by N-ethylmaleimide reductase: morB (KVU_2209).
Trinitrotoluene => 4-Hydroxylamino-2,6-dinitrotoluene. Trinitrotoluene + 2 NADH + 2 H+ <=> 4-Hydroxylamino-2,6-dinitrotoluene + 2 NAD+ + H2O (R08017, EC 1.-.-.-). Catalysed by N-ethylmaleimide reductase: morB.
Trinitrotoluene => 2-Hydroxylamino-4,6-dinitrotoluene. Trinitrotoluene + 2 NADH + 2 H+ <=> 2-Hydroxylamino-4,6-dinitrotoluene + 2 NAD+ + H2O (R08042, EC 1.-.-.-). Catalysed by N-ethylmaleimide reductase: morB.
